A KEGG organism pathway
Organism: Streptococcus iniae YSFST01-82 (Prokaryotes > Bacteria > Bacilli > Streptococcus)
The steps and any description are KEGG's general ones. This genome's genes are matched to them by orthology.

## Genes
* SI82_04350: amino acid ABC transporter substrate-binding protein [K02424]
* SI82_07690: amino acid ABC transporter substrate-binding protein [K02424]
* SI82_05895: RNA polymerase sigma factor RpoD [K03086]

The pathway described above: Flagellar assembly - Streptococcus iniae YSFST01-82
KEGG pathway siz02040
Class: Cellular Processes > Cell motility
